One subsystem of Generated by homology with MetaCyc database (JunGeng/Microbiota-D3), a genome-scale metabolic model of Bilophila wadsworthia ATCC 49260: 3 reactions and 5 genes.

1. glucose-1-phosphate thymidylyltransferase;dTDP-glucose pyrophosphorylase, EC 2.7.7.24
   alpha-D-glucopyranose 1-phosphate + H+ + dTTP => dTDP-alpha-D-glucose + diphosphate  (system)
   Genes: WP_029436017.1 or WP_029436375.1

2. dTDP-glucose 4,6-dehydratase;dTDP-D-glucose 4,6-dehydratase;dTDP-glucose-4,6-dehydratase, EC 4.2.1.46
   dTDP-alpha-D-glucose => dTDP-4-dehydro-6-deoxy-alpha-D-glucopyranose + H2O  (system)
   Genes: WP_005024973.1 or WP_029436018.1

3. dTDP-3-amino-3,6-dideoxy-alpha-D-glucopyranose transaminase, EC 2.6.1.89
   2-oxoglutarate + dTDP-3-amino-3,6-dideoxy-alpha-D-glucopyranose <=> dTDP-3-dehydro-6-deoxy-alpha-D-glucopyranose + L-glutamate  (system)
   Genes: WP_029436023.1

Genes: WP_029436017.1, WP_029436375.1, WP_005024973.1, WP_029436018.1, WP_029436023.1

Subsystem: dTDP-alpha-D-mycaminose biosynthesis